model_acidophilus_test (BioSystemsUM/biomeneco), a genome-scale metabolic model of an organism or community that the file does not name: subsystems with one or two reactions

- trans,trans-Farnesyl diphosphate + 8 Isopentenyl diphosphate <-> 8 Diphosphate + di-trans,poly-cis-Undecaprenyl diphosphate in the inside. trans,trans-Farnesyl diphosphate + 8 Isopentenyl diphosphate <=> di-trans,poly-cis-Undecaprenyl diphosphate + 8 Diphosphate (EC 2.5.1.31), no gene assigned.
Subsystem: Terpenoid backbone biosynthesis

- ATP + Glycerone <-> ADP + Glycerone phosphate in the inside. ATP + Glycerone <=> ADP + Glycerone phosphate (EC 2.7.1.29), no gene assigned.
- D-Glycerate + ATP <-> 2-Phospho-D-glycerate + ADP in the inside. D-Glycerate + ATP <=> 2-Phospho-D-glycerate + ADP (EC 2.7.1.165), no gene assigned.
Subsystem: Methane metabolism

- ATP + Glycerone <-> ADP + Glycerone phosphate in the inside. ATP + Glycerone <=> ADP + Glycerone phosphate (EC 2.7.1.29), no gene assigned.
- D-Glycerate + ATP <-> 2-Phospho-D-glycerate + ADP in the inside. D-Glycerate + ATP <=> 2-Phospho-D-glycerate + ADP (EC 2.7.1.165), no gene assigned.
Subsystem: Microbial metabolism in diverse environments

- UDP-N-acetylmuramoyl-L-alanine + ATP + D-Glutamate <-> ADP + UDP-N-acetylmuramoyl-L-alanyl-D-glutamate + Orthophosphate in the inside. ATP + UDP-N-acetylmuramoyl-L-alanine + D-Glutamate <=> ADP + Orthophosphate + UDP-N-acetylmuramoyl-L-alanyl-D-glutamate (EC 6.3.2.9), no gene assigned.
- 2 D-Alanine + ATP <-> D-Alanyl-D-alanine + ADP + Orthophosphate in the inside. ATP + 2 D-Alanine <=> ADP + Orthophosphate + D-Alanyl-D-alanine (EC 6.3.2.4), no gene assigned.
Subsystem: D-Amino acid metabolism

- meso-2,6-Diaminoheptanedioate + ATP + UDP-N-acetylmuramoyl-L-alanyl-D-glutamate <-> ADP + UDP-N-acetylmuramoyl-L-alanyl-gamma-D-glutamyl-meso-2,6-diaminopimelate + Orthophosphate in the inside. ATP + UDP-N-acetylmuramoyl-L-alanyl-D-glutamate + meso-2,6-Diaminoheptanedioate <=> ADP + Orthophosphate + UDP-N-acetylmuramoyl-L-alanyl-gamma-D-glutamyl-meso-2,6-diaminopimelate (EC 6.3.2.13), no gene assigned.
- D-Alanyl-D-alanine + ATP + UDP-N-acetylmuramoyl-L-alanyl-gamma-D-glutamyl-meso-2,6-diaminopimelate <-> UDP-N-acetylmuramoyl-L-alanyl-D-glutamyl-6-carboxy-L-lysyl-D-alanyl-D-alanine + ADP + Orthophosphate in the inside. ATP + UDP-N-acetylmuramoyl-L-alanyl-gamma-D-glutamyl-meso-2,6-diaminopimelate + D-Alanyl-D-alanine <=> ADP + Orthophosphate + UDP-N-acetylmuramoyl-L-alanyl-D-glutamyl-6-carboxy-L-lysyl-D-alanyl-D-alanine (EC 6.3.2.10), no gene assigned.
Subsystem: Lysine biosynthesis

- D-Glycerate + ATP <-> 2-Phospho-D-glycerate + ADP in the inside. D-Glycerate + ATP <=> 2-Phospho-D-glycerate + ADP (EC 2.7.1.165), no gene assigned.
- D-Glycerate + ATP <-> ADP + 3-Phospho-D-glycerate in the inside. ATP + D-Glycerate <=> ADP + 3-Phospho-D-glycerate (EC 2.7.1.31), no gene assigned.
Subsystem: Glyoxylate and dicarboxylate metabolism

- D-Glycerate + ATP <-> 2-Phospho-D-glycerate + ADP in the inside. D-Glycerate + ATP <=> 2-Phospho-D-glycerate + ADP (EC 2.7.1.165), no gene assigned.
Subsystem: Pentose phosphate pathway

- D-Glucose 1-phosphate + UTP <-> Diphosphate + UDP-glucose in the inside. UTP + D-Glucose 1-phosphate <=> Diphosphate + UDP-glucose (EC 2.7.7.64, 2.7.7.9), no gene assigned.
Subsystem: Starch and sucrose metabolism

- D-Glucose 1-phosphate + UTP <-> Diphosphate + UDP-glucose in the inside. UTP + D-Glucose 1-phosphate <=> Diphosphate + UDP-glucose (EC 2.7.7.64, 2.7.7.9), no gene assigned.
Subsystem: Pentose and glucuronate interconversions

- D-Glucose 1-phosphate + UTP <-> Diphosphate + UDP-glucose in the inside. UTP + D-Glucose 1-phosphate <=> Diphosphate + UDP-glucose (EC 2.7.7.64, 2.7.7.9), no gene assigned.
Subsystem: Galactose metabolism

- D-Glucose 1-phosphate + UTP <-> Diphosphate + UDP-glucose in the inside. UTP + D-Glucose 1-phosphate <=> Diphosphate + UDP-glucose (EC 2.7.7.64, 2.7.7.9), no gene assigned.
Subsystem: O-Antigen nucleotide sugar biosynthesis

- D-Glucose 1-phosphate + UTP <-> Diphosphate + UDP-glucose in the inside. UTP + D-Glucose 1-phosphate <=> Diphosphate + UDP-glucose (EC 2.7.7.64, 2.7.7.9), no gene assigned.
Subsystem: Biosynthesis of cofactors

- myo-Inositol + CDP-diacylglycerol <-> CMP + 1-Phosphatidyl-D-myo-inositol in the inside. CDP-diacylglycerol + myo-Inositol <=> CMP + 1-Phosphatidyl-D-myo-inositol (EC 2.7.8.11), no gene assigned.
Subsystem: Inositol phosphate metabolism